Pathway: Metabolic pathways - Hyphomicrobium sp. MC1 (part 8 of 8)
KEGG pathway hmc01100
Organism: Hyphomicrobium sp. MC1 (Prokaryotes > Bacteria > Alphaproteobacteria > Hyphomicrobium)
Genes are placed on KEGG's reference pathway by orthology. The organism may not use every step.

Further reactions
* Glutathione disulfide <=> Glutathione. Insulin + 2 Glutathione <=> Reduced insulin + Glutathione disulfide (R02824, EC 1.8.4.2). Catalysed by protein-disulfide reductase (glutathione): HYPMC_4105.
* Glutathione disulfide <=> Glutathione. Protein dithiol + Glutathione disulfide <=> Protein disulfide + 2 Glutathione (R03915, EC 1.8.4.2). Catalysed by protein-disulfide reductase (glutathione): HYPMC_4105.
* Glutathione disulfide <=> Glutathione. 2 Glutathione + ROOH <=> Glutathione disulfide + H2O + ROH (R12578, EC 1.11.1.27). Catalysed by glutaredoxin/glutathione-dependent peroxiredoxin: HYPMC_4172.
* L-Fuculose 1-phosphate <=> Glycerone phosphate. L-Fuculose 1-phosphate <=> Glycerone phosphate + (S)-Lactaldehyde (R02262, EC 4.1.2.17). Catalysed by L-fuculose-phosphate aldolase: HYPMC_0236, fucA.
* Peptide <=> L-Proline. Peptide + H2O <=> L-Proline + Peptide (R00135, EC 3.4.11.5). Catalysed by proline iminopeptidase: pip (HYPMC_0808), pip (HYPMC_0872).
* Formamide <=> Ammonia. Formamide + H2O <=> Formate + Ammonia (R00524, EC 3.5.1.49). Catalysed by formamidase: fmdA (HYPMC_1552).
* Nitrile <=> Ammonia. Nitrile + 2 H2O <=> Carboxylate + Ammonia (R00540, EC 3.5.5.1). Catalysed by nitrilase: HYPMC_3034, HYPMC_3916.
* L-Asparagine <=> L-Aspartate. ATP + L-Aspartate + L-Glutamine + H2O <=> AMP + Diphosphate + L-Asparagine + L-Glutamate (R00578, EC 6.3.5.4). Catalysed by asparagine synthase (glutamine-hydrolysing): HYPMC_1390.
* ITP <=> IMP. ITP + H2O <=> IMP + Diphosphate (R00720, EC 3.6.1.66). Catalysed by XTP/dITP diphosphohydrolase: HYPMC_4706; nucleoside triphosphate diphosphatase: mazG.
* ITP <=> IDP. ATP + IDP <=> ADP + ITP (R00722, EC 2.7.4.6). Catalysed by nucleoside-diphosphate kinase: ndk.
* Ethanol <=> Acetaldehyde. Ethanol + NADP+ <=> Acetaldehyde + NADPH + H+ (R00746, EC 1.1.1.2). Catalysed by alcohol dehydrogenase (NADP+): yahK (HYPMC_4267).
* Ethanol <=> Acetaldehyde. Ethanol + NAD+ <=> Acetaldehyde + NADH + H+ (R00754, EC 1.1.1.1). Catalysed by alcohol dehydrogenase, propanol-preferring: HYPMC_4040; alcohol / (R,R)-butanediol / aldehyde dehydrogenase: adh.
* Dolichyl phosphate D-mannose <=> GDP-mannose + Dolichyl phosphate. GDP-mannose + Dolichyl phosphate <=> GDP + Dolichyl phosphate D-mannose (R01009, EC 2.4.1.83). Catalysed by dolichol-phosphate mannosyltransferase: HYPMC_1440.
* D-Ribose <=> D-Ribose 5-phosphate. ATP + D-Ribose <=> ADP + D-Ribose 5-phosphate (R01051, EC 2.7.1.15). Catalysed by ribokinase: HYPMC_2629.
* O-Acetyl-L-homoserine <=> L-Homocysteine. O-Acetyl-L-homoserine + Hydrogen sulfide <=> L-Homocysteine + Acetate (R01287, EC 2.5.1.49). Catalysed by O-acetylhomoserine (thiol)-lyase: metY.
* Acyl-[acyl-carrier protein] <=> trans-2,3-Dehydroacyl-[acyl-carrier protein]. Acyl-[acyl-carrier protein] + NADP+ <=> trans-2,3-Dehydroacyl-[acyl-carrier protein] + NADPH + H+ (R01404, EC 1.3.1.10). Catalysed by enoyl-[acyl-carrier protein] reductase I: fabI.
* Cob(I)alamin <=> Cobamide coenzyme. ATP + Cob(I)alamin <=> Triphosphate + Cobamide coenzyme (R01492, EC 2.5.1.17). Catalysed by cob(I)alamin adenosyltransferase: meaD; cob(I)alamin adenosyltransferase: cobO.
* Deoxycytidine <=> dCMP. dCMP + H2O <=> Deoxycytidine + Orthophosphate (R01664, EC 3.1.3.5, 3.1.3.89). Catalysed by 5'/3'-nucleotidase: surE; 5'-nucleotidase: HYPMC_2972.
* Pyridoxal <=> Pyridoxine. Pyridoxine + NADP+ <=> Pyridoxal + NADPH + H+ (R01708, EC 1.1.1.65). Catalysed by pyridoxine 4-dehydrogenase: HYPMC_0068, HYPMC_1984.
* Pyridoxal <=> Pyridoxamine. Pyridoxamine + H2O + Oxygen <=> Pyridoxal + Ammonia + Hydrogen peroxide (R01710, EC 1.4.3.5). Catalysed by pyridoxamine 5'-phosphate oxidase: pdxH.
* Pyridoxal <=> Pyridoxine. Pyridoxine + Oxygen <=> Pyridoxal + Hydrogen peroxide (R01711, EC 1.4.3.5). Catalysed by pyridoxamine 5'-phosphate oxidase: pdxH.
* (R)-S-Lactoylglutathione <=> (R)-Lactate. (R)-S-Lactoylglutathione + H2O <=> Glutathione + (R)-Lactate (R01736, EC 3.1.2.6). Catalysed by hydroxyacylglutathione hydrolase: HYPMC_0957, HYPMC_4076.
* O-Acetyl-L-homoserine <=> L-Homoserine. Acetyl-CoA + L-Homoserine <=> CoA + O-Acetyl-L-homoserine (R01776, EC 2.3.1.31). Catalysed by homoserine O-acetyltransferase/O-succinyltransferase: metX.
* O-Acetyl-L-homoserine <=> L-Homocysteine. O-Acetyl-L-homoserine + Thiosulfate + Thioredoxin + H+ <=> L-Homocysteine + Sulfite + Thioredoxin disulfide + Acetate (R02026). Catalysed by O-acetylhomoserine (thiol)-lyase: metY.
* Imidazole-4-acetaldehyde <=> Imidazole-4-acetate. Imidazole-4-acetaldehyde + NAD+ + H2O <=> Imidazole-4-acetate + NADH + H+ (R04065, EC 1.2.1.3). Catalysed by aldehyde dehydrogenase (NAD+): HYPMC_0256.
* N-Methylhistamine <=> Methylimidazole acetaldehyde. N-Methylhistamine + H2O + Oxygen <=> Methylimidazole acetaldehyde + Ammonia + Hydrogen peroxide (R04674, EC 1.4.3.4). Catalysed by monoamine oxidase: HYPMC_2295.
* Nicotinamide-beta-riboside <=> Nicotinamide D-ribonucleotide. Nicotinamide D-ribonucleotide + H2O <=> Nicotinamide-beta-riboside + Orthophosphate (R02323, EC 3.1.3.5). Catalysed by 5'/3'-nucleotidase: surE.
* Nicotinamide D-ribonucleotide <=> NAD+. NAD+ + H2O <=> AMP + Nicotinamide D-ribonucleotide (R00103, EC 3.6.1.9). Catalysed by nucleoside triphosphate diphosphatase: mazG.
* Nicotinamide D-ribonucleotide <=> NAD+. ATP + Nicotinamide D-ribonucleotide <=> Diphosphate + NAD+ (R00137, EC 2.7.7.18). Catalysed by nicotinate-nucleotide adenylyltransferase: nadD.
* Nicotinamide D-ribonucleotide <=> Nicotinate D-ribonucleotide. Nicotinamide D-ribonucleotide + H2O <=> Nicotinate D-ribonucleotide + Ammonia (R02322, EC 3.5.1.42). Catalysed by nicotinamide-nucleotide amidase: HYPMC_2080.
* 2,4-Diketo-3-deoxy-L-fuconate <=> (S)-Lactate. 2,4-Diketo-3-deoxy-L-fuconate + H2O <=> (S)-Lactate + Pyruvate (R10691, EC 3.7.1.26). Catalysed by 2,4-didehydro-3-deoxy-L-rhamnonate hydrolase: hpaG (HYPMC_4094).
* Deoxyuridine <=> dUMP. dUMP + H2O <=> Deoxyuridine + Orthophosphate (R02102, EC 3.1.3.5, 3.1.3.89). Catalysed by 5'/3'-nucleotidase: surE; 5'-nucleotidase: HYPMC_2972.
* (R)-S-Lactoylglutathione <=> Methylglyoxal. (R)-S-Lactoylglutathione <=> Glutathione + Methylglyoxal (R02530, EC 4.4.1.5). Catalysed by lactoylglutathione lyase: HYPMC_1646, HYPMC_4677.
* beta-D-Fructose 6-phosphate <=> alpha-D-Glucose 6-phosphate. alpha-D-Glucose 6-phosphate <=> beta-D-Fructose 6-phosphate (R02740, EC 5.3.1.9). Catalysed by glucose-6-phosphate isomerase: HYPMC_3842.
* 2-Deoxy-D-ribose 5-phosphate <=> Deoxyribose. 2-Deoxy-D-ribose 5-phosphate + ADP <=> Deoxyribose + ATP (R02750, EC 2.7.1.15). Catalysed by ribokinase: HYPMC_2629.
* 3-Oxoacyl-[acyl-carrier protein] <=> (3R)-3-Hydroxyacyl-[acyl-carrier protein]. (3R)-3-Hydroxyacyl-[acyl-carrier protein] + NADP+ <=> 3-Oxoacyl-[acyl-carrier protein] + NADPH + H+ (R02767, EC 1.1.1.100). Catalysed by 3-oxoacyl-[acyl-carrier protein] reductase: HYPMC_0036, HYPMC_0653, fabG, HYPMC_2229, HYPMC_3781, HYPMC_3790.
* (3R)-3-Hydroxyacyl-[acyl-carrier protein] <=> trans-2,3-Dehydroacyl-[acyl-carrier protein]. (3R)-3-Hydroxyacyl-[acyl-carrier protein] <=> trans-2,3-Dehydroacyl-[acyl-carrier protein] + H2O (R10208, EC 4.2.1.59). Catalysed by 3-hydroxyacyl-[acyl-carrier protein] dehydratase / trans-2-decenoyl-[acyl-carrier protein] isomerase: fabA; 3-hydroxyacyl-[acyl-carrier-protein] dehydratase: fabZ.
* UDP-N-acetylmuramoyl-L-alanine <=> UDP-N-acetylmuramoyl-L-alanyl-D-glutamate. ATP + UDP-N-acetylmuramoyl-L-alanine + D-Glutamate <=> ADP + Orthophosphate + UDP-N-acetylmuramoyl-L-alanyl-D-glutamate (R02783, EC 6.3.2.9). Catalysed by UDP-N-acetylmuramoylalanine--D-glutamate ligase: murD (HYPMC_0334).
* UDP-N-acetylmuramoyl-L-alanyl-gamma-D-glutamyl-L-lysine <=> UDPMurNAc(oyl-L-Ala-D-gamma-Glu-L-Lys-D-Ala-D-Ala). ATP + UDP-N-acetylmuramoyl-L-alanyl-gamma-D-glutamyl-L-lysine + D-Alanyl-D-alanine <=> ADP + Orthophosphate + UDPMurNAc(oyl-L-Ala-D-gamma-Glu-L-Lys-D-Ala-D-Ala) (R04573, EC 6.3.2.10). Catalysed by UDP-N-acetylmuramoyl-tripeptide--D-alanyl-D-alanine ligase: murF.
* UDPMurNAc(oyl-L-Ala-D-gamma-Glu-L-Lys-D-Ala-D-Ala) <=> MurAc(oyl-L-Ala-D-gamma-Glu-L-Lys-D-Ala-D-Ala)-diphospho-undecaprenol. UDPMurNAc(oyl-L-Ala-D-gamma-Glu-L-Lys-D-Ala-D-Ala) + di-trans,poly-cis-Undecaprenyl phosphate <=> UMP + MurAc(oyl-L-Ala-D-gamma-Glu-L-Lys-D-Ala-D-Ala)-diphospho-undecaprenol (R05629, EC 2.7.8.13). Catalysed by phospho-N-acetylmuramoyl-pentapeptide-transferase: mraY.
* MurAc(oyl-L-Ala-D-gamma-Glu-L-Lys-D-Ala-D-Ala)-diphospho-undecaprenol <=> Undecaprenyl-diphospho-N-acetylmuramoyl-(N-acetylglucosamine)-L-alanyl-gamma-D-glutamyl-L-lysyl-D-alanyl-D-alanine. MurAc(oyl-L-Ala-D-gamma-Glu-L-Lys-D-Ala-D-Ala)-diphospho-undecaprenol + UDP-N-acetyl-alpha-D-glucosamine <=> Undecaprenyl-diphospho-N-acetylmuramoyl-(N-acetylglucosamine)-L-alanyl-gamma-D-glutamyl-L-lysyl-D-alanyl-D-alanine + UDP (R05662, EC 2.4.1.227). Catalysed by UDP-N-acetylglucosamine--N-acetylmuramyl-(pentapeptide) pyrophosphoryl-undecaprenol N-acetylglucosamine transferase: murG.
* XTP <=> Xanthosine 5'-phosphate. XTP + H2O <=> Xanthosine 5'-phosphate + Diphosphate (R02720, EC 3.6.1.66). Catalysed by XTP/dITP diphosphohydrolase: HYPMC_4706.
* 5-Hydroxyindoleacetaldehyde <=> Serotonin. Serotonin + H2O + Oxygen <=> 5-Hydroxyindoleacetaldehyde + Ammonia + Hydrogen peroxide (R02908, EC 1.4.3.4). Catalysed by monoamine oxidase: HYPMC_2295.
* Pantetheine <=> Pantetheine 4'-phosphate. ATP + Pantetheine <=> ADP + Pantetheine 4'-phosphate (R02971, EC 2.7.1.33). Catalysed by type I pantothenate kinase: coaA.
* UDP-N-acetylmuramoyl-L-alanine <=> UDP-N-acetylmuramate. ATP + UDP-N-acetylmuramate + L-Alanine <=> ADP + Orthophosphate + UDP-N-acetylmuramoyl-L-alanine (R03193, EC 6.3.2.8). Catalysed by UDP-N-acetylmuramate--alanine ligase: murC (HYPMC_0337).
* 4-Trimethylammoniobutanal <=> 4-Trimethylammoniobutanoate. 4-Trimethylammoniobutanal + NAD+ + H2O <=> 4-Trimethylammoniobutanoate + NADH + H+ (R03283, EC 1.2.1.3). Catalysed by aldehyde dehydrogenase (NAD+): HYPMC_0256.
* 3-Hydroxyphenylacetate <=> 3,4-Dihydroxyphenylacetate. 3-Hydroxyphenylacetate + Oxygen + NADH + H+ <=> 3,4-Dihydroxyphenylacetate + NAD+ + H2O (R03299, EC 1.14.14.9). Catalysed by 4-hydroxyphenylacetate 3-monooxygenase: HYPMC_0261.
* 3-(2,3-Dihydroxyphenyl)propanoate <=> 2-Hydroxy-6-oxonona-2,4-diene-1,9-dioate. 3-(2,3-Dihydroxyphenyl)propanoate + Oxygen <=> 2-Hydroxy-6-oxonona-2,4-diene-1,9-dioate (R04376, EC 1.13.11.16). Catalysed by 2,3-dihydroxyphenylpropionate 1,2-dioxygenase: pydA.
* 2-Carboxy-2,5-dihydro-5-oxofuran-2-acetate <=> 2-Oxo-2,3-dihydrofuran-5-acetate. 2-Carboxy-2,5-dihydro-5-oxofuran-2-acetate <=> 2-Oxo-2,3-dihydrofuran-5-acetate + CO2 (R03470, EC 4.1.1.44). Catalysed by 4-carboxymuconolactone decarboxylase: HYPMC_2145.
* 2',3'-Cyclic AMP <=> 3'-AMP. 2',3'-Cyclic AMP + H2O <=> 3'-AMP (R03537, EC 3.1.4.16). Catalysed by 2',3'-cyclic-nucleotide 2'-phosphodiesterase: HYPMC_0999.
* 3'-AMP <=> Adenosine. 3'-AMP + H2O <=> Adenosine + Orthophosphate (R01562, EC 3.1.3.6). Catalysed by 5'/3'-nucleotidase: surE.
* 2',3'-Cyclic UMP <=> 3'-UMP. 2',3'-Cyclic UMP + H2O <=> 3'-UMP (R03538, EC 3.1.4.16). Catalysed by 2',3'-cyclic-nucleotide 2'-phosphodiesterase: HYPMC_0999.
* 3'-UMP <=> Uridine. 3'-UMP + H2O <=> Uridine + Orthophosphate (R01877, EC 3.1.3.6). Catalysed by 5'/3'-nucleotidase: surE.
* Cyanate <=> Carbamate. Cyanate + H+ + HCO3- <=> CO2 + Carbamate (R03546, EC 4.2.1.104). Catalysed by cyanate lyase: cynS (HYPMC_2720), cynS (HYPMC_3986).
* Carbamate <=> Carbamoyl phosphate. ATP + Carbamate <=> ADP + Carbamoyl phosphate (R01395, EC 2.7.2.2, 6.3.5.5). Catalysed by carbamate kinase: ybcF; carbamoyl-phosphate synthase large subunit: carB; carbamoyl-phosphate synthase small subunit: carA.
* L-Selenocysteine <=> L-Alanine + Hydrogen selenide. L-Selenocysteine + Reduced acceptor <=> Hydrogen selenide + L-Alanine + Acceptor (R03599, EC 4.4.1.16). Catalysed by cysteine desulfurase / selenocysteine lyase: HYPMC_0146, sufS (HYPMC_1098), sufS (HYPMC_3690).
* Hydrogen selenide <=> Selenophosphoric acid. ATP + Hydrogen selenide + H2O <=> AMP + Selenophosphoric acid + Orthophosphate (R03595, EC 2.7.9.3). Catalysed by selenide, water dikinase: selD (HYPMC_2926).
* Selenophosphoric acid <=> L-Selenocysteinyl-tRNA(Sec). L-Seryl-tRNA(Sec) + Selenophosphoric acid <=> L-Selenocysteinyl-tRNA(Sec) + Orthophosphate (R08219, EC 2.9.1.1). Catalysed by L-seryl-tRNA(Ser) seleniumtransferase: selA (HYPMC_2930).
* Aminoacetone <=> Methylglyoxal. Aminoacetone + H2O + Oxygen <=> Methylglyoxal + Ammonia + Hydrogen peroxide (R02529, EC 1.4.3.21, 1.4.3.4). Catalysed by monoamine oxidase: HYPMC_2295; primary-amine oxidase: maoI.
* Phylloquinone <=> Phylloquinol. Phylloquinone + NADH + H+ <=> Phylloquinol + NAD+ (R03816, EC 1.6.5.2). Catalysed by NAD(P)H dehydrogenase (quinone): HYPMC_2775, wrbA.
* Glutaminyl-tRNA <=> L-Glutamyl-tRNA(Gln). Glutaminyl-tRNA + L-Glutamate + Orthophosphate + ADP <=> L-Glutamyl-tRNA(Gln) + L-Glutamine + ATP + H2O (R03905, EC 6.3.5.7). Catalysed by aspartyl-tRNA(Asn)/glutamyl-tRNA(Gln) amidotransferase subunit A: gatA (HYPMC_1136); aspartyl-tRNA(Asn)/glutamyl-tRNA(Gln) amidotransferase subunit B: gatB (HYPMC_1139); aspartyl-tRNA(Asn)/glutamyl-tRNA(Gln) amidotransferase subunit C: gatC (HYPMC_1134).
* 2',3'-Cyclic CMP <=> 3'-CMP. 2',3'-Cyclic CMP + H2O <=> 3'-CMP (R03929, EC 3.1.4.16). Catalysed by 2',3'-cyclic-nucleotide 2'-phosphodiesterase: HYPMC_0999.
* 3'-CMP <=> Cytidine. 3'-CMP + H2O <=> Cytidine + Orthophosphate (R02370, EC 3.1.3.6). Catalysed by 5'/3'-nucleotidase: surE.
* Chloranil <=> Tetrachlorohydroquinone. Tetrachlorohydroquinone + NAD+ <=> Chloranil + NADH + H+ (R11585, EC 1.1.1.404). Catalysed by tetrachlorobenzoquinone reductase: pobB (HYPMC_3536).
* 2-Hydroxyglutarate <=> 2-Hydroxyglutaryl-CoA. Acetyl-CoA + 2-Hydroxyglutarate <=> Acetate + 2-Hydroxyglutaryl-CoA (R04000, EC 2.8.3.12). Catalysed by glutaconate CoA-transferase, subunit A: HYPMC_3546; glutaconate CoA-transferase, subunit B: catJ (HYPMC_3545).
* 3-Hydroxyisovaleryl-CoA <=> 3-Methylcrotonyl-CoA. 3-Hydroxyisovaleryl-CoA <=> 3-Methylcrotonyl-CoA + H2O (R04137, EC 4.2.1.17). Catalysed by 3-hydroxyacyl-CoA dehydrogenase / enoyl-CoA hydratase / 3-hydroxybutyryl-CoA epimerase: HYPMC_2196.
* (2S,3S)-3-Hydroxy-2-methylbutanoyl-CoA <=> 2-Methylacetoacetyl-CoA. (2S,3S)-3-Hydroxy-2-methylbutanoyl-CoA + NAD+ <=> 2-Methylacetoacetyl-CoA + NADH + H+ (R04203, EC 1.1.1.35). Catalysed by 3-hydroxyacyl-CoA dehydrogenase / enoyl-CoA hydratase / 3-hydroxybutyryl-CoA epimerase: HYPMC_2196.
* (2S,3S)-3-Hydroxy-2-methylbutanoyl-CoA <=> 2-Methylbut-2-enoyl-CoA. (2S,3S)-3-Hydroxy-2-methylbutanoyl-CoA <=> 2-Methylbut-2-enoyl-CoA + H2O (R04204, EC 4.2.1.17). Catalysed by 3-hydroxyacyl-CoA dehydrogenase / enoyl-CoA hydratase / 3-hydroxybutyryl-CoA epimerase: HYPMC_2196.
* Phenylpropanoate <=> cis-3-(Carboxy-ethyl)-3,5-cyclo-hexadiene-1,2-diol. Phenylpropanoate + Oxygen + NADH + H+ <=> cis-3-(Carboxy-ethyl)-3,5-cyclo-hexadiene-1,2-diol + NAD+ (R06782, EC 1.14.12.19). Catalysed by 3-phenylpropionate/trans-cinnamate dioxygenase ferredoxin reductase component: HYPMC_2235.
* 5-Hydroxyindoleacetaldehyde <=> 5-Hydroxyindoleacetate. 5-Hydroxyindoleacetaldehyde + NAD+ + H2O <=> 5-Hydroxyindoleacetate + H+ + NADH (R04903, EC 1.2.1.3). Catalysed by aldehyde dehydrogenase (NAD+): HYPMC_0256.
* 5-Hydroxykynurenamine <=> 4,6-Dihydroxyquinoline. 5-Hydroxykynurenamine + H2O + Oxygen <=> 4,6-Dihydroxyquinoline + Ammonia + Hydrogen peroxide + H2O (R04908, EC 1.4.3.4). Catalysed by monoamine oxidase: HYPMC_2295.
* L-Selenocystathionine <=> Selenohomocysteine. L-Selenocystathionine + H2O <=> Selenohomocysteine + Ammonia + Pyruvate (R04941, EC 4.4.1.13). Catalysed by cysteine-S-conjugate beta-lyase: metC.
* L-Selenomethionine <=> Methaneselenol. L-Selenomethionine + H2O <=> Methaneselenol + Ammonia + 2-Oxobutanoate (R04770, EC 4.4.1.11). Catalysed by methionine-gamma-lyase: HYPMC_2205.
* L-Selenomethionine <=> Selenomethionyl-tRNA(Met). ATP + L-Selenomethionine + tRNA(Met) <=> AMP + Diphosphate + Selenomethionyl-tRNA(Met) (R04773, EC 6.1.1.10). Catalysed by methionyl-tRNA synthetase: metG (HYPMC_2031).
* 2',3'-Cyclic GMP <=> Guanosine 3'-phosphate. 2',3'-Cyclic GMP + H2O <=> Guanosine 3'-phosphate (R05135, EC 3.1.4.16). Catalysed by 2',3'-cyclic-nucleotide 2'-phosphodiesterase: HYPMC_0999.
* Guanosine 3'-phosphate <=> Guanosine. Guanosine 3'-phosphate + H2O <=> Guanosine + Orthophosphate (R02148, EC 3.1.3.6). Catalysed by 5'/3'-nucleotidase: surE.
* Ethanol <=> Acetaldehyde. Ethanol + 2 Ferricytochrome c <=> 2 Ferrocytochrome c + Acetaldehyde + 2 H+ (R05198, EC 1.1.2.8). Catalysed by alcohol dehydrogenase (cytochrome c): HYPMC_3750.
* trans-3-Chloroacrylic acid <=> trans-3-Chloroallyl aldehyde. trans-3-Chloroallyl aldehyde + H2O <=> trans-3-Chloroacrylic acid + 2 H+ (R05237, EC 1.2.1.3). Catalysed by aldehyde dehydrogenase (NAD+): HYPMC_0256.
* trans-3-Chloroallyl aldehyde <=> trans-3-Chloro-2-propene-1-ol. trans-3-Chloro-2-propene-1-ol + NAD+ <=> trans-3-Chloroallyl aldehyde + NADH + H+ (R05233, EC 1.1.1.1). Catalysed by alcohol dehydrogenase, propanol-preferring: HYPMC_4040.
* cis-3-Chloroacrylic acid <=> cis-3-Chloroallyl aldehyde. cis-3-Chloroallyl aldehyde + H2O <=> cis-3-Chloroacrylic acid + 2 H+ (R05238, EC 1.2.1.3). Catalysed by aldehyde dehydrogenase (NAD+): HYPMC_0256.
* cis-3-Chloroallyl aldehyde <=> cis-3-Chloro-2-propene-1-ol. cis-3-Chloro-2-propene-1-ol + NAD+ <=> cis-3-Chloroallyl aldehyde + NADH + H+ (R05234, EC 1.1.1.1). Catalysed by alcohol dehydrogenase, propanol-preferring: HYPMC_4040.
* Chloroacetic acid <=> Chloroacetaldehyde. Chloroacetaldehyde + NAD+ + H2O <=> Chloroacetic acid + NADH + H+ (R05286, EC 1.2.1.3). Catalysed by aldehyde dehydrogenase (NAD+): HYPMC_0256.
* Chloroacetaldehyde <=> 2-Chloroethanol. 2-Chloroethanol + 2 Ferricytochrome c <=> Chloroacetaldehyde + 2 Ferrocytochrome c + 2 H+ (R05285, EC 1.1.2.8). Catalysed by alcohol dehydrogenase (cytochrome c): HYPMC_3750.
* Chloroacetaldehyde <=> 2-Chloroethanol. 2-Chloroethanol + 2 Ferricytochrome cL <=> Chloroacetaldehyde + 2 Ferrocytochrome cL + 2 H+ (R09128, EC 1.1.2.7). Catalysed by methanol dehydrogenase (cytochrome c) subunit 1: mxaF; methanol dehydrogenase (cytochrome c) subunit 2: mxaI.
* Fluorene <=> Fluoren-9-ol. Fluorene + Oxygen + NADH + H+ <=> Fluoren-9-ol + NAD+ + H2O (R05422, EC 1.14.12.12, 1.14.12.-). Catalysed by naphthalene 1,2-dioxygenase ferredoxin reductase component: HYPMC_3092.
* cis-2-Chloro-4-carboxymethylenebut-2-en-1,4-olide <=> 2-Chloromaleylacetate. cis-2-Chloro-4-carboxymethylenebut-2-en-1,4-olide + H2O <=> 2-Chloromaleylacetate (R05511, EC 3.1.1.45). Catalysed by carboxymethylenebutenolidase: HYPMC_0569, HYPMC_3648, HYPMC_3728.
* 4-Chlorocatechol <=> 5-Chloro-2-hydroxymuconic semialdehyde. 4-Chlorocatechol + Oxygen <=> 5-Chloro-2-hydroxymuconic semialdehyde (R05406, EC 1.13.11.2). Catalysed by catechol 2,3-dioxygenase: HYPMC_2047.
* Biuret <=> Urea-1-carboxylate. Biuret + H2O <=> Urea-1-carboxylate + Ammonia (R05563, EC 3.5.1.84). Catalysed by biuret amidohydrolase: HYPMC_3539, HYPMC_3788.
* Cobalt-precorrin 3 <=> Cobalt-precorrin 4. Cobalt-precorrin 3 + S-Adenosyl-L-methionine <=> Cobalt-precorrin 4 + S-Adenosyl-L-homocysteine (R05809, EC 2.1.1.131). Catalysed by precorrin-3B C17-methyltransferase / cobalt-factor III methyltransferase: cobJ.
* Anthracene <=> Anthracene-cis-1,2-dihydrodiol. Anthracene + Oxygen + NADH + H+ <=> Anthracene-cis-1,2-dihydrodiol + NAD+ (R07704, EC 1.14.12.12). Catalysed by naphthalene 1,2-dioxygenase ferredoxin reductase component: HYPMC_3092.
* 4-Fluoromuconolactone <=> 2-Maleylacetate. 4-Fluoromuconolactone + H2O <=> 2-Maleylacetate + Hydrofluoric acid (R08121, EC 3.1.1.45). Catalysed by carboxymethylenebutenolidase: HYPMC_0569, HYPMC_3648, HYPMC_3728.
* Ethanol <=> Acetaldehyde. Ethanol + 2 Ferricytochrome cL <=> Acetaldehyde + 2 Ferrocytochrome cL + 2 H+ (R09127, EC 1.1.2.7). Catalysed by methanol dehydrogenase (cytochrome c) subunit 1: mxaF; methanol dehydrogenase (cytochrome c) subunit 2: mxaI.
* Propan-2-ol <=> Acetone. Propan-2-ol + NAD+ <=> Acetone + NADH + H+ (R10703, EC 1.1.1.-). Catalysed by alcohol dehydrogenase: HYPMC_3709.
* (S)-2-Aminobutanoate <=> 2-Oxobutanoate. (S)-2-Aminobutanoate + 2-Oxoglutarate <=> 2-Oxobutanoate + L-Glutamate (R10991, EC 2.6.1.42). Catalysed by branched-chain amino acid aminotransferase: HYPMC_0944.
* (S)-2-Aminobutanoate <=> gamma-L-Glutamyl-L-2-aminobutyrate. ATP + L-Glutamate + (S)-2-Aminobutanoate <=> ADP + Orthophosphate + gamma-L-Glutamyl-L-2-aminobutyrate (R10993, EC 6.3.2.2). Catalysed by glutamate---cysteine ligase: gshA.
* gamma-L-Glutamyl-L-2-aminobutyrate <=> Ophthalmate. ATP + gamma-L-Glutamyl-L-2-aminobutyrate + Glycine <=> ADP + Orthophosphate + Ophthalmate (R10994, EC 6.3.2.3). Catalysed by glutathione synthase: gshB.
* H. pylori KDO2-lipid IVA <=> Stearoyl-KDO2-lipid IVA. Octadecanoyl-[acyl-carrier protein] + H. pylori KDO2-lipid IVA <=> Stearoyl-KDO2-lipid IVA + Acyl-carrier protein (R12193, EC 2.3.1.-). Catalysed by Kdo2-lipid IVA lauroyltransferase/acyltransferase: HYPMC_2091.
* Acyl-[acyl-carrier protein] <=> Acyl phosphate. Acyl-[acyl-carrier protein] + Orthophosphate <=> Acyl phosphate + Acyl-carrier protein (R12240, EC 2.3.1.274). Catalysed by phosphate acyltransferase: plsX (HYPMC_2658).
* Acyl-[acyl-carrier protein] + Malonyl-[acyl-carrier protein] <=> 3-Oxoacyl-[acyl-carrier protein] + CO2 + Acyl-carrier protein (R02768, EC 2.3.1.179, 2.3.1.41). Catalysed by 3-oxoacyl-[acyl-carrier-protein] synthase I: fabB; 3-oxoacyl-[acyl-carrier-protein] synthase II: fabF.

Other genes on the map
* fixN (HYPMC_1728): Cytochrome c oxidase cbb3-type, subunit 1 [K00404; EC 7.1.1.9]
* fixO (HYPMC_1727): Cytochrome c oxidase cbb3-type, monoheme subunit [K00405]
* HYPMC_1725: Cytochrome c oxidase, cbb3-type, subunit III [K00406]
* HYPMC_3615: exported protein of unknown function [K00406]
* HYPMC_1726: Cbb3-type cytochrome oxidase component [K00407]
* petB (HYPMC_0914): Ubiquinol-cytochrome c reductase complex, cytochrome b subunit [K00410, K00412]
* petA (HYPMC_0913): Ubiquinol-cytochrome c reductase complex, iron-sulfur subunit (Rieske iron-sulfur protein) [K00411; EC 7.1.1.8]
* petC (HYPMC_0915): Ubiquinol-cytochrome c reductase complex, cytochrome c1 subunit [K00413]
* atpB (HYPMC_2441): ATP synthase subunit a 2 [K02108]
* atpB (HYPMC_4163): Fo ATP synthase subunit A [K02108]
* atpF (HYPMC_2443): ATP synthase subunit b 2 [K02109]
* atpG (HYPMC_4165): ATP synthase subunit b/b' [K02109]
* HYPMC_4166: putative F0F1 ATP synthase, subunit b (atpF) [K02109]
* atpE (HYPMC_2442): ATP synthase subunit c 2 [K02110]
* atpE (HYPMC_4164): ATP synthase subunit c [K02110]
* atpA (HYPMC_2444): ATP synthase subunit alpha (ATPase subunit alpha) (ATP synthase F1 sector subunit alpha) [K02111; EC 7.1.2.2, 7.2.2.1]
* atpA (HYPMC_4721): ATP synthase F1, alpha subunit [K02111; EC 7.1.2.2, 7.2.2.1]
* atpD (HYPMC_2437): ATP synthase F1, beta subunit [K02112; EC 7.1.2.2, 7.2.2.1]
* atpD (HYPMC_4724): ATP synthase F1, beta subunit [K02112; EC 7.1.2.2, 7.2.2.1]
* atpH (HYPMC_4720): ATP synthase F1, delta subunit [K02113]
* atpC (HYPMC_2438): ATP synthase epsilon chain 2 [K02114]
* atpC (HYPMC_4726): ATP synthase epsilon chain [K02114]
* HYPMC_2445: H+transporting two-sector ATPase gamma subunit [K02115]
* atpG (HYPMC_4722): ATP synthase F1, gamma subunit [K02115]
* HYPMC_4182: putative cytochrome-c oxidase assembly protein (coxG) [K02258]
* HYPMC_2716: putative Cytochrome c oxidase, subunit I [K02274; EC 7.1.1.9]
* ctaD (HYPMC_3617): Cytochrome c oxidase subunit 1 [K02274, K15408; EC 7.1.1.9, 7.1.1.9]
* coxA (HYPMC_4185): cytochrome c oxidase subunit I [K02274; EC 7.1.1.9]
* HYPMC_2715: putative Cytochrome c oxidase, subunit II [K02275; EC 7.1.1.9]
* HYPMC_3616: Cytochrome c oxidase, subunit II [K02275; EC 7.1.1.9]
* ctaC (HYPMC_4186): Cytochrome c oxidase subunit 2 [K02275; EC 7.1.1.9]
* HYPMC_3618: Putative cytochrome c oxidase subunit III (fragment) [K02276; EC 7.1.1.9]
* coxC (HYPMC_4181): cytochrome c oxidase subunit III [K02276; EC 7.1.1.9]
* cyoC (HYPMC_4731): cytochrome o ubiquinol oxidase, subunit III [K02299]
* cyoD (HYPMC_4732): cytochrome o ubiquinol oxidase, subunit IV [K02300]
* ftsI (HYPMC_0330): Peptidoglycan glycosyltransferase (penicillin-binding protein) [K03587; EC 3.4.16.4]
* HYPMC_4085: Monofunctional biosynthetic peptidoglycan transglycosylase [K03814; EC 2.4.99.28]
* vanB (HYPMC_3444): Vanillate O-demethylase oxidoreductase [K03863]
* ndh (HYPMC_0358): respiratory NADH dehydrogenase 2; cupric reductase [K03885; EC 1.6.5.9]
* pbpC (HYPMC_0009): penicillin-binding protein [K05366; EC 2.4.99.28, 3.4.16.4]
* HYPMC_2405: putative penicillin-binding protein [K05366; EC 2.4.99.28, 3.4.16.4]
* HYPMC_3195: putative bifunctional N-terminal transglycosylase/C-terminal transpeptidase precursor [K05366; EC 2.4.99.28, 3.4.16.4]
* pbpC (HYPMC_0056): penicillin binding protein [K05367; EC 2.4.99.28]
* mrdA (HYPMC_1475): Penicillin-binding protein 2 [K05515; EC 3.4.16.4]
* HYPMC_2028: Serine-type D-Ala-D-Ala carboxypeptidase [K07258; EC 3.4.16.4]
* HYPMC_0462: Cytochrome c2 (modular protein) [K08738]
* cycM (HYPMC_0630): Cytochrome c homolog [K08738]
* HYPMC_1322: conserved exported protein of unknown function [K08738]
* HYPMC_1323: putative cytochrome c, class I [K08738]
* HYPMC_1353: Cytochrome c class I [K08738]
* cycA (HYPMC_1633): Cytochrome c2 precursor [K08738]
* HYPMC_4927: Cytochrome c class I [K08738]
* mxaJ (HYPMC_0486): methanol oxidation protein MxaJ [K16254]
* HYPMC_3614: Extracellular solute-binding protein family 3 [K16254]
* mxaG (HYPMC_0487): Cytochrome c-L precursor [K16255]
* HYPMC_0491: putative MxaA protein [K16256]
* mxaC (HYPMC_0492): MxaC protein [K16257]
* HYPMC_0493: conserved exported protein of unknown function [K16258]
* mxaL (HYPMC_0494): MxaL protein precursor [K16259]
* mxaD (HYPMC_0495): MxaD protein precursor [K16260]

Modules complete in this genome
* Valine/isoleucine biosynthesis, pyruvate => valine / 2-oxobutanoate => isoleucine (M00019)
* Cysteine biosynthesis, serine => cysteine (M00021)
* Shikimate pathway, phosphoenolpyruvate + erythrose-4P => chorismate (M00022)
* Tryptophan biosynthesis, chorismate => tryptophan (M00023)
* C10-C20 isoprenoid biosynthesis, bacteria (M00364)
* Histidine biosynthesis, PRPP => histidine (M00026)
* Ornithine biosynthesis, glutamate => ornithine (M00028)
* De novo purine biosynthesis, PRPP + glutamine => IMP (M00048)
* Adenine ribonucleotide biosynthesis, IMP => ADP,ATP (M00049)
* Guanine ribonucleotide biosynthesis, IMP => GDP,GTP (M00050)
* Pyrimidine ribonucleotide biosynthesis, UMP => UDP/UTP,CDP/CTP (M00052)
* Cytochrome c oxidase, cbb3-type (M00156)
* beta-Oxidation, acyl-CoA synthesis (M00086)
* C1-unit interconversion, prokaryotes (M00140)
* NADH:quinone oxidoreductase, prokaryotes (M00144)
* Succinate dehydrogenase, prokaryotes (M00149)
* Citrate cycle, first carbon oxidation, oxaloacetate => 2-oxoglutarate (M00010)
* Citrate cycle, second carbon oxidation, 2-oxoglutarate => oxaloacetate (M00011)
* Glycolysis, core module involving three-carbon compounds (M00002)
* Gluconeogenesis, oxaloacetate => fructose-6P (M00003)
* PRPP biosynthesis, ribose-5P => PRPP (M00005)
* NAD biosynthesis, aspartate => quinolinate => NAD (M00115)
* Glutathione biosynthesis, glutamate => glutathione (M00118)
* Pentose phosphate pathway, non-oxidative phase, fructose-6P => ribose-5P (M00007)
* Citrate cycle (TCA cycle, Krebs cycle) (M00009)
* Proline biosynthesis, glutamate => proline (M00015)
* Lysine biosynthesis, succinyl-DAP pathway, aspartate => lysine (M00016)
* Threonine biosynthesis, aspartate => homoserine => threonine (M00018)
* Coenzyme A biosynthesis, pantothenate => CoA (M00120)
* Biotin biosynthesis, pimeloyl-ACP/CoA => biotin (M00123)
* C5 isoprenoid biosynthesis, non-mevalonate pathway (M00096)
* Propanoyl-CoA metabolism, propanoyl-CoA => succinyl-CoA (M00741)
* Assimilatory sulfate reduction, sulfate => H2S (M00176)
* Cytochrome bc1 complex respiratory unit (M00151)
* Cytochrome c oxidase, prokaryotes (M00155)
* UDP-Glc biosynthesis, Glc => UDP-Glc (M00549)
* Betaine biosynthesis, choline => betaine (M00555)
* Cytochrome o ubiquinol oxidase (M00417)
* Assimilatory nitrate reduction, nitrate => ammonia (M00531)
* Isoleucine biosynthesis, threonine => 2-oxobutanoate => isoleucine (M00570)
* F-type ATPase, prokaryotes and chloroplasts (M00157)
* Leucine biosynthesis, 2-oxoisovalerate => 2-oxoisocaproate (M00432)
* Fatty acid biosynthesis, initiation (M00082)
* Fatty acid biosynthesis, elongation (M00083)
* CAM (Crassulacean acid metabolism), dark (M00168)
* Pyruvate oxidation, pyruvate => acetyl-CoA (M00307)
* Phosphatidylcholine (PC) biosynthesis, PE => PC (M00091)
* Phosphatidylethanolamine (PE) biosynthesis, PA => PS => PE (M00093)
* CAM (Crassulacean acid metabolism), light (M00169)
* Nitrogen fixation, nitrogen => ammonia (M00175)
* Arginine biosynthesis, ornithine => arginine (M00844)
* dTDP-L-Rha biosynthesis, Glc-1P => dTDP-L-Rha (M00793)
* Lipoic acid biosynthesis, plants and bacteria, octanoyl-ACP => dihydrolipoyl-E2/H (M00881)
* Molybdenum cofactor biosynthesis, GTP => molybdenum cofactor (M00880)
* Betaine degradation, bacteria, betaine => pyruvate (M00975)
* Proline degradation, proline => glutamate (M00970)
* Cobalamin biosynthesis, aerobic, uroporphyrinogen III => precorrin 2 => cobyrinate a,c-diamide (M00925)
* UDP-GlcNAc biosynthesis, prokaryotes, Fru-6P => UDP-GlcNAc (M00909)
* Adenine ribonucleotide degradation, AMP => Urate (M00958)
* UDP-MurNAc biosynthesis, Fru-6P => UDP-MurNAc (M00995)
* GDP-L-Fuc biosynthesis, GDP-Man => GDP-L-Fuc (M01016)
* PreQ1 biosynthesis, GTP => 7-Aminomethyl-7-deazaguanine (M00988)
* UDP-GlcA/GalA biosynthesis, UDP-Glc => UDP-GlcA => UDP-GalA (M00999)
* GDP-D-Rha4N biosynthesis, Fru-6P => GDP-D-Rha4N (M01006)
* GDP-Man biosynthesis, Fru-6P => GDP-Man (M01000)

Related pathways
* Glycolysis / Gluconeogenesis; Citrate cycle (TCA cycle); Pentose phosphate pathway; Pentose and glucuronate interconversions; Fructose and mannose metabolism; Galactose metabolism; Ascorbate and aldarate metabolism; Fatty acid biosynthesis; Fatty acid degradation; Ubiquinone and other terpenoid-quinone biosynthesis; Oxidative phosphorylation; Arginine biosynthesis; Purine metabolism; Pyrimidine metabolism; Alanine, aspartate and glutamate metabolism; Glycine, serine and threonine metabolism; Monobactam biosynthesis; Cysteine and methionine metabolism; Valine, leucine and isoleucine degradation; Valine, leucine and isoleucine biosynthesis; Lysine biosynthesis; Lysine degradation; Arginine and proline metabolism; Carbapenem biosynthesis; Histidine metabolism; Tyrosine metabolism; Phenylalanine metabolism; Chlorocyclohexane and chlorobenzene degradation; Benzoate degradation; Fluorobenzoate degradation; Tryptophan metabolism; Phenylalanine, tyrosine and tryptophan biosynthesis; Novobiocin biosynthesis; Phenazine biosynthesis; beta-Alanine metabolism; Taurine and hypotaurine metabolism; Selenocompound metabolism; Cyanoamino acid metabolism; D-Amino acid metabolism; Glutathione metabolism; Starch and sucrose metabolism; Amino sugar and nucleotide sugar metabolism; Streptomycin biosynthesis; Polyketide sugar unit biosynthesis; Acarbose and validamycin biosynthesis; Lipopolysaccharide biosynthesis; O-Antigen nucleotide sugar biosynthesis; Exopolysaccharide biosynthesis; Peptidoglycan biosynthesis; Teichoic acid biosynthesis; Glycerolipid metabolism; Inositol phosphate metabolism; Glycerophospholipid metabolism; Pyruvate metabolism; Xylene degradation; Toluene degradation; Polycyclic aromatic hydrocarbon degradation; Chloroalkane and chloroalkene degradation; Naphthalene degradation; Aminobenzoate degradation; Glyoxylate and dicarboxylate metabolism; Nitrotoluene degradation; Propanoate metabolism; Ethylbenzene degradation; Styrene degradation; Butanoate metabolism; C5-Branched dibasic acid metabolism; One carbon pool by folate; Methane metabolism; Carbon fixation by Calvin cycle; Other carbon fixation pathways; Thiamine metabolism; Riboflavin metabolism; Vitamin B6 metabolism; Nicotinate and nicotinamide metabolism; Pantothenate and CoA biosynthesis; Biotin metabolism; Lipoic acid metabolism; Folate biosynthesis; Atrazine degradation; Porphyrin metabolism; Terpenoid backbone biosynthesis; Limonene degradation; Carotenoid biosynthesis; Pinene, camphor and geraniol degradation; Sesquiterpenoid and triterpenoid biosynthesis; Nitrogen metabolism; Sulfur metabolism; Caprolactam degradation; Biosynthesis of various plant secondary metabolites; Biosynthesis of unsaturated fatty acids
